A KEGG organism pathway
Organism: Rheinheimera sp. F8 (Prokaryotes > Bacteria > other Gammaproteobacteria > Rheinheimera)
Genes are placed on KEGG's reference pathway by orthology. The organism may not use every step.

Reaction sequence 1 (genes listed for only part of it):
(1) Oxaloacetate + Propanoyl-CoA <=> 2-Methylcitrate. 2-Methylcitrate + CoA <=> Propanoyl-CoA + Oxaloacetate + H2O (R00931, EC 2.3.3.5). Catalysed by 2-methylcitrate synthase: ATY27_14250.
(2) 2-Methylcitrate => 2-Methyl-trans-aconitate. 2-Methylcitrate <=> 2-Methyl-trans-aconitate + H2O (R11263, EC 4.2.1.117). Catalysed by 2-methylcitrate dehydratase (2-methyl-trans-aconitate forming): ATY27_14255.
(3) 2-Methyl-trans-aconitate <=> (Z)-But-2-ene-1,2,3-tricarboxylate (R11264, EC 5.3.3.-). Catalysed by 2-methylaconitate isomerase: ATY27_14260.
(4) (Z)-But-2-ene-1,2,3-tricarboxylate <=> (2S,3R)-3-Hydroxybutane-1,2,3-tricarboxylate. (2S,3R)-3-Hydroxybutane-1,2,3-tricarboxylate <=> (Z)-But-2-ene-1,2,3-tricarboxylate + H2O (R04425, EC 4.2.1.99). Catalysed by aconitate hydratase 2 / 2-methylisocitrate dehydratase: ATY27_06560, ATY27_18300.
(5) (2S,3R)-3-Hydroxybutane-1,2,3-tricarboxylate <=> Succinate. (2S,3R)-3-Hydroxybutane-1,2,3-tricarboxylate <=> Pyruvate + Succinate (R00409, EC 4.1.3.30). Catalysed by methylisocitrate lyase: prpB (ATY27_14245).
(6) Succinate => Fumarate. Reaction R02164. No gene is listed for this step.
(7) Fumarate => (S)-Malate. (S)-Malate <=> Fumarate + H2O (R01082, EC 4.2.1.2). Catalysed by fumarate hydratase, class I: ATY27_13335.
(8) (S)-Malate => Oxaloacetate. (S)-Malate + NAD+ <=> Oxaloacetate + NADH + H+ (R00342, EC 1.1.1.37). Catalysed by malate dehydrogenase: ATY27_06595, ATY27_18265.

Further reactions:
  Propenoyl-CoA <=> 3-Hydroxypropionyl-CoA. 3-Hydroxypropionyl-CoA <=> Propenoyl-CoA + H2O (R03045, EC 4.2.1.17). Catalysed by 3-hydroxyacyl-CoA dehydrogenase / enoyl-CoA hydratase / 3-hydroxybutyryl-CoA epimerase: fadJ (ATY27_03805), fadJ (ATY27_13135); 3-hydroxyacyl-CoA dehydrogenase / enoyl-CoA hydratase / 3-hydroxybutyryl-CoA epimerase / enoyl-CoA isomerase: fadB (ATY27_02080).
  3-Oxopropanoate => Acetyl-CoA. 3-Oxopropanoate + CoA + NAD+ <=> Acetyl-CoA + CO2 + NADH + H+ (R00705, EC 1.2.1.18, 1.2.1.27). Catalysed by malonate-semialdehyde dehydrogenase (acetylating) / methylmalonate-semialdehyde dehydrogenase: ATY27_14085.
  3-Oxopropanoate => Acetyl-CoA. 3-Oxopropanoate + CoA + NADP+ <=> Acetyl-CoA + CO2 + NADPH + H+ (R00706, EC 1.2.1.18). Catalysed by malonate-semialdehyde dehydrogenase (acetylating) / methylmalonate-semialdehyde dehydrogenase: ATY27_14085.
  Thiamin diphosphate + 2-Oxobutanoate => 2-(alpha-Hydroxypropyl)thiamine diphosphate. 2-Oxobutanoate + Thiamin diphosphate <=> 2-(alpha-Hydroxypropyl)thiamine diphosphate + CO2 (R10996, EC 1.2.4.4). Catalysed by 2-oxoisovalerate dehydrogenase E1 component subunit alpha: ATY27_15285; 2-oxoisovalerate dehydrogenase E1 component subunit beta: ATY27_15280.
  2-(alpha-Hydroxypropyl)thiamine diphosphate + Enzyme N6-(lipoyl)lysine <=> Enzyme N6-(S-propyldihydrolipoyl)lysine + Thiamin diphosphate (R10997, EC 1.2.4.4). Catalysed by 2-oxoisovalerate dehydrogenase E1 component subunit alpha: ATY27_15285; 2-oxoisovalerate dehydrogenase E1 component subunit beta: ATY27_15280.
  Enzyme N6-(S-propyldihydrolipoyl)lysine => Enzyme N6-(dihydrolipoyl)lysine + Propanoyl-CoA. Propanoyl-CoA + Enzyme N6-(dihydrolipoyl)lysine <=> CoA + Enzyme N6-(S-propyldihydrolipoyl)lysine (R10998, EC 2.3.1.168). Catalysed by 2-oxoisovalerate dehydrogenase E2 component (dihydrolipoyl transacylase): ATY27_15275.
  Enzyme N6-(dihydrolipoyl)lysine => Enzyme N6-(lipoyl)lysine. Enzyme N6-(dihydrolipoyl)lysine + NAD+ <=> Enzyme N6-(lipoyl)lysine + NADH + H+ (R07618, EC 1.8.1.4). Catalysed by dihydrolipoyl dehydrogenase: ATY27_09155.
  Acetyl-CoA => Malonyl-CoA. ATP + Acetyl-CoA + HCO3- <=> ADP + Orthophosphate + Malonyl-CoA (R00742, EC 6.4.1.2). Catalysed by acetyl-CoA carboxylase, biotin carboxylase subunit: ATY27_09640; acetyl-CoA carboxylase carboxyl transferase subunit alpha: ATY27_01235; acetyl-CoA carboxylase carboxyl transferase subunit beta: ATY27_01005; acetyl-CoA carboxylase biotin carboxyl carrier protein: ATY27_09645.
  (S)-Methylmalonate semialdehyde => Propanoyl-CoA. (S)-Methylmalonate semialdehyde + CoA + NAD+ <=> Propanoyl-CoA + CO2 + NADH + H+ (R00935, EC 1.2.1.27). Catalysed by malonate-semialdehyde dehydrogenase (acetylating) / methylmalonate-semialdehyde dehydrogenase: ATY27_14085.
  Glycerone phosphate => Methylglyoxal. Glycerone phosphate <=> Methylglyoxal + Orthophosphate (R01016, EC 4.2.3.3). Catalysed by methylglyoxal synthase: ATY27_05805, ATY27_08895.
  Methylglyoxal => Hydroxyacetone. Methylglyoxal + NADPH + H+ <=> Hydroxyacetone + NADP+ (R02528, EC 1.1.1.-). Catalysed by NADP-dependent alcohol dehydrogenase: ATY27_10475, ATY27_19180.

The pathway described above: Propanoate metabolism - Rheinheimera sp. F8
KEGG pathway rhei00640
Class: Metabolism > Carbohydrate metabolism
